Cardiolipin Biosynthesis CL(i-12:0/a-15:0/i-12:0/18:2(9Z,11Z))[rac] (SMP0362779)

Organism: Homo sapiens
Category: Metabolite Pathway / Metabolic

Summary:
Cardiolipin (CL) is an important component of the inner mitochondrial membrane where it constitutes about 20% of the total lipid composition. It is essential for the optimal function of numerous enzymes that are involved in mitochondrial energy metabolism (Wikipedia). Cardiolipin biosynthesis occurs mainly in the mitochondria, but there also exists an alternative synthesis route for CDP-diacylglycerol that takes place in the endoplasmic reticulum. This second route may supplement this pathway. All membrane-localized enzymes are coloured dark green in the image. First, dihydroxyacetone phosphate (or glycerone phosphate) from glycolysis is used by the cytosolic enzyme glycerol-3-phosphate dehydrogenase [NAD(+)] to synthesize sn-glycerol 3-phosphate. Second, the mitochondrial outer membrane enzyme glycerol-3-phosphate acyltransferase esterifies an acyl-group to the sn-1 position of sn-glycerol 3-phosphate to form 1-acyl-sn-glycerol 3-phosphate (lysophosphatidic acid or LPA). Third, the enzyme 1-acyl-sn-glycerol-3-phosphate acyltransferase converts LPA into phosphatidic acid (PA or 1,2-diacyl-sn-glycerol 3-phosphate) by esterifying an acyl-group to the sn-2 position of the glycerol backbone. PA is then transferred to the inner mitochondrial membrane to continue cardiolipin synthesis. Fourth, magnesium-dependent phosphatidate cytidylyltransferase catalyzes the conversion of PA into CDP-diacylglycerol. Fifth, CDP-diacylglycerol--glycerol-3-phosphate 3-phosphatidyltransferase synthesizes phosphatidylglycerophosphate (PGP). Sixth, phosphatidylglycerophosphatase and protein-tyrosine phosphatase dephosphorylates PGP to form phosphatidylglycerol (PG). Last, cardiolipin synthase catalyzes the synthesis of cardiolipin by transferring a phosphatidyl group from a second CDP-diacylglycerol to PG. It requires a divalent metal cation cofactor.

Proteins:
Glycerol-3-phosphate dehydrogenase [NAD(+)], cytoplasmic (GPD1, P21695); 1-Acyl-sn-glycerol-3-phosphate acyltransferase epsilon (AGPAT5, Q9NUQ2); Phosphatidate cytidylyltransferase 2 (CDS2, O95674); CDP-diacylglycerol--glycerol-3-phosphate 3-phosphatidyltransferase, mitochondrial (PGS1, Q32NB8); Phosphatidylglycerophosphatase and protein-tyrosine phosphatase 1 (PTPMT1, Q8WUK0); Cardiolipin synthase (CRLS1, Q9UJA2); Glycerol-3-phosphate acyltransferase

Genes in the diagram:
GPAM

Metabolites:
Anteisopentadecanoyl-CoA; CDP-DG(i-12:0/18:2(9Z,11Z)); CDP-DG(i-12:0/a-15:0); Coenzyme A; Cytidine monophosphate; Cytidine triphosphate; Dihydroxyacetone phosphate; Glycerol 3-phosphate; Hydrogen Ion; Isododecanoyl-CoA; LysoPA(i-12:0/0:0); NAD; NADH; PA(i-12:0/a-15:0); PG(16:0/16:0); PGP(i-12:0/a-15:0); Phosphate; Pyrophosphate; Water

Reactions among these elements:
1. Dihydroxyacetone phosphate + NADH => Glycerol 3-phosphate + NAD; enzyme: Glycerol-3-phosphate dehydrogenase [NAD(+)], cytoplasmic (GPD1)
2. Isododecanoyl-CoA + Glycerol 3-phosphate => Coenzyme A + LysoPA(i-12:0/0:0); enzyme: Glycerol-3-phosphate acyltransferase (GPAM)
3. LysoPA(i-12:0/0:0) + Anteisopentadecanoyl-CoA => PA(i-12:0/a-15:0) + Coenzyme A; enzyme: 1-Acyl-sn-glycerol-3-phosphate acyltransferase epsilon (AGPAT5)
4. Cytidine triphosphate + PA(i-12:0/a-15:0) => Pyrophosphate + CDP-DG(i-12:0/a-15:0); enzyme: Phosphatidate cytidylyltransferase 2 (CDS2)
5. CDP-DG(i-12:0/a-15:0) + Glycerol 3-phosphate => PGP(i-12:0/a-15:0) + Cytidine monophosphate; enzyme: CDP-diacylglycerol--glycerol-3-phosphate 3-phosphatidyltransferase, mitochondrial (PGS1)

References:
PMID 16678169, PMID 21173190, PMID 22409430, PMID 18238778, PMID 24549054, PMID 7772607, PMID 14702039, PMID 17974005